Pathway: Phosphonate and phosphinate metabolism - Citrobacter sp. CRE-46
KEGG pathway cie00440
Organism: Citrobacter sp. CRE-46 (Prokaryotes > Bacteria > Enterobacteria > Citrobacter)
Genes are placed on KEGG's reference pathway by orthology. The organism may not use every step.
Only part of this genome's gene assignments is listed here.
Class: Metabolism > Metabolism of other amino acids

Reactions:
  Methylphosphonate => alpha-D-Ribose 1-methylphosphonate 5-triphosphate. ATP + Methylphosphonate <=> alpha-D-Ribose 1-methylphosphonate 5-triphosphate + Adenine (R10185, EC 2.7.8.37). Catalysed by alpha-D-ribose 1-methylphosphonate 5-triphosphate synthase subunit PhnL: phnL (AN232_02345); alpha-D-ribose 1-methylphosphonate 5-triphosphate synthase subunit PhnI: AN232_02330; alpha-D-ribose 1-methylphosphonate 5-triphosphate synthase subunit PhnH: AN232_02325; alpha-D-ribose 1-methylphosphonate 5-triphosphate synthase subunit PhnG: phnG (AN232_02320).
  alpha-D-Ribose 1-methylphosphonate 5-triphosphate => alpha-D-Ribose 1-methylphosphonate 5-phosphate. alpha-D-Ribose 1-methylphosphonate 5-triphosphate + H2O <=> alpha-D-Ribose 1-methylphosphonate 5-phosphate + Diphosphate (R10186, EC 3.6.1.63). Catalysed by alpha-D-ribose 1-methylphosphonate 5-triphosphate diphosphatase: AN232_02350.
  alpha-D-Ribose 1-methylphosphonate 5-phosphate => Methane + alpha-D-Ribose 1,2-cyclic phosphate 5-phosphate. alpha-D-Ribose 1-methylphosphonate 5-phosphate + S-Adenosyl-L-methionine + Reduced acceptor <=> alpha-D-Ribose 1,2-cyclic phosphate 5-phosphate + Methane + L-Methionine + 5'-Deoxyadenosine + Acceptor (R10204, EC 4.7.1.1). Catalysed by alpha-D-ribose 1-methylphosphonate 5-phosphate C-P lyase: AN232_02335.
  alpha-D-Ribose 1,2-cyclic phosphate 5-phosphate => D-Ribose 1,5-bisphosphate. alpha-D-Ribose 1,2-cyclic phosphate 5-phosphate + H2O <=> D-Ribose 1,5-bisphosphate (R10205, EC 3.1.4.55). Catalysed by phosphoribosyl 1,2-cyclic phosphate phosphodiesterase: AN232_02365, AN232_10195.
  N-Trimethyl-2-aminoethylphosphonate => CMP-N-trimethyl-2-aminoethylphosphonate. CTP + N-Trimethyl-2-aminoethylphosphonate <=> Diphosphate + CMP-N-trimethyl-2-aminoethylphosphonate (R02590, EC 2.7.7.15). Catalysed by choline-phosphate cytidylyltransferase: AN232_25210.
  2-Aminoethylphosphonate => 2-Acetamidoethylphosphonate. Acetyl-CoA + 2-Aminoethylphosphonate <=> 2-Acetamidoethylphosphonate + CoA (R11479, EC 2.3.1.280). Catalysed by (aminoalkyl)phosphonate N-acetyltransferase / [protein]-L-lysine N-acetyltransferase: AN232_02360.
